Transport [c, e] in Saccharomyces cerevisiae S288C
Subsystem of The Consensus Genome-Scale Metabolic Model of Yeast (hongzhonglu/digital_cell_course), a genome-scale metabolic model of Saccharomyces cerevisiae S288C. It holds 186 reactions and 83 genes.

1. ATPase, cytosolic (r_0227), EC 3.6.1.5, 3.6.3.6
   ATP [cytoplasm] + H2O [cytoplasm] => ADP [cytoplasm] + H+ [extracellular] + phosphate [cytoplasm]
   Genes: (PMP1 and PMP2 and PMA1) or (PMP1 and PMP2 and PMA2) or YND1
   Evidence: PMID 10409709
   KEGG R00086; MetaNetX MNXR96131

2. (R,R)-butanediol transport (r_1097)
   (R,R)-2,3-butanediol [cytoplasm] <=> (R,R)-2,3-butanediol [extracellular]
   Evidence: PMID 10938079
   MetaNetX MNXR136615

3. 2-methylbutyl transport (r_1098)
   2-methylbutyl acetate [cytoplasm] => 2-methylbutyl acetate [extracellular]
   Evidence: PMID 10653746
   MetaNetX MNXR94808

4. 5-formyltetrahydrofolic acid transport (r_1103)
   5-formyltetrahydrofolic acid [extracellular] <=> 5-formyltetrahydrofolic acid [cytoplasm]
   Evidence: PMID 8573145
   MetaNetX MNXR95074

5. acetic ester transport (r_1107)
   ethyl acetate [cytoplasm] => ethyl acetate [extracellular]
   Evidence: PMID 10653746

6. adenine transport (r_1108)
   adenine [extracellular] + H+ [extracellular] => adenine [cytoplasm] + H+ [cytoplasm]
   Genes: FCY2 or FCY21 or FCY22
   MetaNetX MNXR95446

7. ammonia transport (r_1115)
   ammonium [extracellular] <=> ammonium [cytoplasm]
   Genes: ATO3 or MEP1 or MEP2 or MEP3
   Evidence: PMID 12966084
   MetaNetX MNXR101950

8. biotin uptake (r_1119)
   biotin [extracellular] + H+ [extracellular] => biotin [cytoplasm] + H+ [cytoplasm]
   Genes: VHT1
   MetaNetX MNXR96334

9. choline transport (r_1125)
   choline [extracellular] + H+ [extracellular] => choline [cytoplasm] + H+ [cytoplasm]
   Genes: HNM1
   MetaNetX MNXR96692

10. cytosine transport (r_1133)
   cytosine [extracellular] + H+ [extracellular] => cytosine [cytoplasm] + H+ [cytoplasm]
   Genes: FCY2 or FCY21 or FCY22 or TPN1
   MetaNetX MNXR96929

11. ethanolamine transport (r_1149)
   ethanolamine [extracellular] <=> ethanolamine [cytoplasm]
   Genes: HNM1
   Evidence: PMID 15201274
   MetaNetX MNXR97974

12. folic acid transport (r_1164)
   folate [extracellular] <=> folate [cytoplasm]
   Evidence: PMID 15215118
   MetaNetX MNXR105408

13. glucose transport (r_1166)
   D-glucose [extracellular] => D-glucose [cytoplasm]
   Genes: HXT15 or MPH2 or HXT7 or HXT6 or HXT3 or STL1 or HXT13 or HXT10 or HXT4 or HXT1 or HXT5 or HXT8 or HXT9 or HXT16 or MPH3 or GAL2 or HXT2 or HXT17 or HXT11 or CIN10
   Evidence: PMID 10618490
   MetaNetX MNXR100188

14. glycine transport (r_1173)
   H+ [extracellular] + L-glycine [extracellular] <=> H+ [cytoplasm] + L-glycine [cytoplasm]
   Genes: AGP1 or GAP1 or TAT2 or PUT4 or DIP5
   Evidence: PMID 9573211
   MetaNetX MNXR100368

15. guanine transport (r_1176)
   guanine [extracellular] + H+ [extracellular] <=> guanine [cytoplasm] + H+ [cytoplasm]
   Genes: FCY2 or FCY21 or FCY22
   MetaNetX MNXR100466

16. iron (II) transport (r_1178)
   iron(2+) [extracellular] => iron(2+) [cytoplasm]
   Genes: FET4 or FET3
   Evidence: PMID 9115232
   MetaNetX MNXR99505

17. isoamyl acetate transport (r_1180)
   isoamyl acetate [cytoplasm] => isoamyl acetate [extracellular]
   Evidence: PMID 10653746
   MetaNetX MNXR100774

18. isobutyl acetate transport (r_1181)
   isobutyl acetate [cytoplasm] => isobutyl acetate [extracellular]
   Evidence: PMID 10653746
   MetaNetX MNXR100779

19. L-alanine transport (r_1183)
   H+ [extracellular] + L-alanine [extracellular] <=> H+ [cytoplasm] + L-alanine [cytoplasm]
   Genes: AGP1 or GAP1 or PUT4 or DIP5
   Evidence: PMID 7495881, 9489675
   MetaNetX MNXR95704

20. L-asparagine transport (r_1186)
   H+ [extracellular] + L-asparagine [extracellular] <=> H+ [cytoplasm] + L-asparagine [cytoplasm]
   Genes: AGP1 or GNP1 or GAP1 or DIP5
   Evidence: PMID 8660458
   MetaNetX MNXR96066

21. L-aspartate transport (r_1190)
   H+ [extracellular] + L-aspartate [extracellular] <=> H+ [cytoplasm] + L-aspartate [cytoplasm]
   Genes: AGP3 or GAP1 or DIP5
   MetaNetX MNXR96106

22. L-carnitine transport (r_1191)
   (R)-carnitine [extracellular] <=> (R)-carnitine [cytoplasm]
   Genes: AGP2
   MetaNetX MNXR96906

23. L-cystine transport (r_1192)
   H+ [extracellular] + L-cysteine [extracellular] <=> H+ [cytoplasm] + L-cysteine [cytoplasm]
   Genes: BAP2 or TAT1 or AGP1 or BAP3 or GNP1 or GAP1 or TAT2
   Evidence: PMID 9573211
   MetaNetX MNXR97027

24. L-glutamate transport (r_1196)
   H+ [extracellular] + L-glutamate [extracellular] <=> H+ [cytoplasm] + L-glutamate [cytoplasm]
   Genes: AGP1 or AGP3 or GAP1 or DIP5
   MetaNetX MNXR100300

25. L-glutamine transport (r_1199)
   H+ [extracellular] + L-glutamine [extracellular] <=> H+ [cytoplasm] + L-glutamine [cytoplasm]
   Genes: AGP1 or GNP1 or GAP1 or DIP5
   MetaNetX MNXR100260

26. L-histidine transport (r_1201)
   H+ [extracellular] + L-histidine [extracellular] <=> H+ [cytoplasm] + L-histidine [cytoplasm]
   Genes: TAT1 or HIP1 or GAP1
   MetaNetX MNXR100645

27. L-isoleucine transport (r_1205)
   H+ [extracellular] + L-isoleucine [extracellular] <=> H+ [cytoplasm] + L-isoleucine [cytoplasm]
   Genes: BAP2 or TAT1 or AGP1 or BAP3 or GAP1
   MetaNetX MNXR100822

28. L-leucine transport (r_1211)
   H+ [extracellular] + L-leucine [extracellular] <=> H+ [cytoplasm] + L-leucine [cytoplasm]
   Genes: BAP2 or TAT1 or AGP1 or BAP3 or GNP1 or GAP1
   MetaNetX MNXR101055

29. L-lysine transport (r_1213)
   H+ [extracellular] + L-lysine [extracellular] <=> H+ [cytoplasm] + L-lysine [cytoplasm]
   Genes: GAP1 or LYP1
   MetaNetX MNXR101266

30. L-methionine transport (r_1214)
   H+ [extracellular] + L-methionine [extracellular] <=> H+ [cytoplasm] + L-methionine [cytoplasm]
   Genes: BAP2 or AGP1 or BAP3 or GNP1 or MUP1 or MUP3 or GAP1
   MetaNetX MNXR101490

31. L-phenylalanine transport (r_1215)
   H+ [extracellular] + L-phenylalanine [extracellular] <=> H+ [cytoplasm] + L-phenylalanine [cytoplasm]
   Genes: BAP2 or AGP1 or BAP3 or GAP1 or TAT2
   MetaNetX MNXR102635

32. L-serine transport (r_1217)
   H+ [extracellular] + L-serine [extracellular] <=> H+ [cytoplasm] + L-serine [cytoplasm]
   Genes: AGP1 or GNP1 or AGP3 or GAP1 or DIP5 or TMS1
   MetaNetX MNXR104352

33. L-threonine transport (r_1218)
   H+ [extracellular] + L-threonine [extracellular] <=> H+ [cytoplasm] + L-threonine [cytoplasm]
   Genes: AGP1 or GNP1 or GAP1
   Evidence: PMID 9489675
   MetaNetX MNXR104850

34. L-tryptophan transport (r_1219)
   H+ [extracellular] + L-tryptophan [extracellular] <=> H+ [cytoplasm] + L-tryptophan [cytoplasm]
   Genes: BAP2 or TAT1 or BAP3 or GAP1 or TAT2
   Evidence: PMID 9573211
   MetaNetX MNXR104950

35. L-tyrosine transport (r_1223)
   H+ [extracellular] + L-tyrosine [extracellular] <=> H+ [cytoplasm] + L-tyrosine [cytoplasm]
   Genes: BAP2 or TAT1 or AGP1 or BAP3 or GAP1 or TAT2
   MetaNetX MNXR105003

36. L-valine transport (r_1224)
   H+ [extracellular] + L-valine [extracellular] <=> H+ [cytoplasm] + L-valine [cytoplasm]
   Genes: BAP2 or TAT1 or AGP1 or BAP3 or GAP1
   MetaNetX MNXR105188

37. phenethyl acetate transport (r_1243)
   phenethyl acetate [cytoplasm] => phenethyl acetate [extracellular]
   Evidence: PMID 10653746
   MetaNetX MNXR102622

38. phosphate transport (r_1244)
   H+ [extracellular] + phosphate [extracellular] <=> H+ [cytoplasm] + phosphate [cytoplasm]
   Genes: PHO89 or PHO87 or PHO90 or PHO84 or PHO91
   MetaNetX MNXR102872

39. potassium transport (r_1249)
   H+ [extracellular] + potassium [extracellular] <=> H+ [cytoplasm] + potassium [cytoplasm]
   Genes: NHX1 or TRK1
   Evidence: PMID 3043197

40. S-adenosyl-L-methionine transport (r_1255)
   H+ [extracellular] + S-adenosyl-L-methionine [extracellular] => H+ [cytoplasm] + S-adenosyl-L-methionine [cytoplasm]
   Genes: SAM3
   MetaNetX MNXR95810

41. S-methylmethionine permease (r_1257)
   H+ [extracellular] + S-methyl-L-methionine [extracellular] => H+ [cytoplasm] + S-methyl-L-methionine [cytoplasm]
   Genes: MMP1
   MetaNetX MNXR101658

42. sodium proton antiporter (r_1258)
   H+ [extracellular] + sodium [cytoplasm] <=> H+ [cytoplasm] + sodium [extracellular]
   Genes: NHX1 or NHA1

43. spermidine transport (r_1260)
   H+ [cytoplasm] + spermidine [extracellular] <=> H+ [extracellular] + spermidine [cytoplasm]
   Genes: AGP2 or DUR3 or GAP1 or TPO1 or TPO4 or SAM3
   Evidence: PMID 17218313, 9920864
   MetaNetX MNXR104497

44. sulfate uniport (r_1266)
   sulphate [extracellular] => sulphate [cytoplasm]
   Genes: SUL1 or SUL2
   MetaNetX MNXR104469

45. taurine transport (r_1268)
   taurine [cytoplasm] <=> taurine [extracellular]
   Evidence: PMID 8293962
   MetaNetX MNXR104733

46. thiamine transport (r_1270)
   H+ [extracellular] + thiamine [extracellular] => H+ [cytoplasm] + thiamine [cytoplasm]
   Genes: THI7 or NRT1 or THI72
   MetaNetX MNXR138863
   Note: MetaNetX ID curated (PR #220)

47. water diffusion (r_1277)
   H2O [extracellular] <=> H2O [cytoplasm]
   Genes: AQY2 or AQY1
   Evidence: PMID 9765289
   MetaNetX MNXR98641

48. 2-isopropylmalate transport (r_1573)
   2-isopropylmalate [cytoplasm] <=> 2-isopropylmalate [extracellular]

49. 2-methyl-1-butanol transport (r_1575)
   2-methylbutanol [cytoplasm] <=> 2-methylbutanol [extracellular]
   MetaNetX MNXR94810

50. 2-methylbutanal transport (r_1578)
   2-methylbutanal [cytoplasm] <=> 2-methylbutanal [extracellular]
   MetaNetX MNXR94809

51. 2-methylpropanal transport (r_1582)
   isobutyraldehyde [cytoplasm] <=> isobutyraldehyde [extracellular]
   MetaNetX MNXR94812

52. 2-phenylethanol transport (r_1590)
   2-phenylethanol [extracellular] <=> 2-phenylethanol [cytoplasm]
   MetaNetX MNXR94828

53. 3-methyl-oxopentanoate trasport (r_1597)
   (S)-3-methyl-2-oxopentanoate [extracellular] <=> (S)-3-methyl-2-oxopentanoate [cytoplasm]
   MetaNetX MNXR94926

54. 3-methylbutanal transport (r_1599)
   3-methylbutanal [cytoplasm] <=> 3-methylbutanal [extracellular]
   MetaNetX MNXR137944
   Note: MetaNetX ID curated (PR #220)

55. 4-aminobenzoate transport (r_1605)
   4-aminobenzoate [cytoplasm] <=> 4-aminobenzoate [extracellular]
   MetaNetX MNXR94995

56. 7,8-diaminononanoate transport (r_1628)
   7,8-diaminononanoate [extracellular] <=> 7,8-diaminononanoate [cytoplasm]

57. acetaldehyde transport (r_1633)
   acetaldehyde [extracellular] <=> acetaldehyde [cytoplasm]
   MetaNetX MNXR95212

58. citrate transport (r_1686)
   citrate [extracellular] <=> citrate [cytoplasm]
   MetaNetX MNXR96756

59. CO2 transport (r_1697)
   CO2 [cytoplasm] <=> CO2 [extracellular]
   MetaNetX MNXR96810

60. D-glucosamine 6-phosphate uniport (r_1713)
   alpha-D-glucosamine 6-phosphate [extracellular] <=> alpha-D-glucosamine 6-phosphate [cytoplasm]

61. deoxyadenosine transport (r_1728)
   2'-deoxyadenosine [extracellular] => 2'-deoxyadenosine [cytoplasm]
   MetaNetX MNXR97081

62. deoxycytidine transport (r_1731)
   deoxycytidine [extracellular] => deoxycytidine [cytoplasm]
   MetaNetX MNXR97208

63. deoxyguanosine transport (r_1732)
   2'-deoxyguanosine [extracellular] => 2'-deoxyguanosine [cytoplasm]
   MetaNetX MNXR97324

64. deoxyinosine transport (r_1733)
   2'-deoxyinosine [extracellular] => 2'-deoxyinosine [cytoplasm]
   MetaNetX MNXR97466

65. dTTP uniport (r_1750)
   dTTP [extracellular] <=> dTTP [cytoplasm]
   MetaNetX MNXR97810

66. ethanol transport (r_1762)
   ethanol [cytoplasm] <=> ethanol [extracellular]
   MetaNetX MNXR97980

67. myristate (n-C14:0) transport (r_1777)
   myristate [extracellular] <=> myristate [cytoplasm]
   MetaNetX MNXR128297

68. formate transport (r_1796)
   fumarate [extracellular] <=> fumarate [cytoplasm]
   MetaNetX MNXR99715

69. glycoaldehyde transport (r_1813)
   glycolaldehyde [extracellular] <=> glycolaldehyde [cytoplasm]
   MetaNetX MNXR100061

70. guanosine transport (r_1823)
   guanosine [extracellular] => guanosine [cytoplasm]
   MetaNetX MNXR100433

71. H+ diffusion (r_1824)
   H+ [extracellular] => H+ [cytoplasm]
   MetaNetX MNXR100765

72. hypoxanthine transport (r_1842)
   hypoxanthine [extracellular] <=> hypoxanthine [cytoplasm]
   MetaNetX MNXR100749

73. indole-3-acetaldehyde transport (r_1845)
   indol-3-ylacetaldehyde [cytoplasm] <=> indol-3-ylacetaldehyde [extracellular]
   MetaNetX MNXR100791

74. inosine transport (r_1848)
   inosine [extracellular] => inosine [cytoplasm]
   MetaNetX MNXR100849

75. isoamyl alcohol transport (r_1863)
   isoamylol [cytoplasm] <=> isoamylol [extracellular]
   MetaNetX MNXR100775

76. isobutyl alcohol transport (r_1868)
   isobutanol [cytoplasm] <=> isobutanol [extracellular]
   MetaNetX MNXR100780

77. L-arabinitol transport (r_1876)
   L-arabinitol [extracellular] <=> L-arabinitol [cytoplasm]
   MetaNetX MNXR95190

78. L-homoserine transport (r_1895)
   L-homoserine [extracellular] <=> L-homoserine [cytoplasm]
   MetaNetX MNXR100678

79. L-malate transport (r_1901)
   (S)-malate [extracellular] <=> (S)-malate [cytoplasm]
   MetaNetX MNXR101367

80. alpha-ketoglutarate/malate transporter (r_1652)
   (S)-malate [extracellular] + 2-oxoglutarate [cytoplasm] <=> (S)-malate [cytoplasm] + 2-oxoglutarate [extracellular]
   MetaNetX MNXR95659

81. 2-oxoglutarate transport (r_1588)
   2-oxoglutarate [extracellular] <=> 2-oxoglutarate [cytoplasm]
   MetaNetX MNXR95663

82. NMN transport (r_1972)
   NMN [extracellular] => NMN [cytoplasm]
   MetaNetX MNXR101972

83. O2 transport (r_1979)
   oxygen [extracellular] <=> oxygen [cytoplasm]
   MetaNetX MNXR102090

84. oxaloacetate transport (r_1988)
   oxaloacetate [cytoplasm] <=> oxaloacetate [extracellular]
   MetaNetX MNXR102100

85. PAP uniport (r_1998)
   adenosine 3',5'-bismonophosphate [extracellular] <=> adenosine 3',5'-bismonophosphate [cytoplasm]
   MetaNetX MNXR102382

86. phenylacetaldehyde transport (r_2002)
   phenylacetaldehyde [cytoplasm] <=> phenylacetaldehyde [extracellular]
   MetaNetX MNXR102312

87. succinate transport (r_2057)
   succinate [extracellular] <=> succinate [cytoplasm]
   MetaNetX MNXR104619

88. thymidine transport (r_2075)
   thymidine [extracellular] <=> thymidine [cytoplasm]
   MetaNetX MNXR104821

89. tryptophol transport (r_2084)
   tryptophol [cytoplasm] <=> tryptophol [extracellular]
   MetaNetX MNXR100834

90. xanthine transport (r_2101)
   9H-xanthine [extracellular] <=> 9H-xanthine [cytoplasm]
   MetaNetX MNXR105226

91. xanthosine transport (r_2103)
   xanthosine [extracellular] => xanthosine [cytoplasm]
   MetaNetX MNXR105247

92. 14-demethyllanosterol transport (r_2136)
   14-demethyllanosterol [extracellular] <=> 14-demethyllanosterol [cytoplasm]
   MetaNetX MNXR137169

93. ergosta-5,7,22,24(28)-tetraen-3beta-ol transport (r_2139)
   ergosta-5,7,22,24(28)-tetraen-3beta-ol [extracellular] <=> ergosta-5,7,22,24(28)-tetraen-3beta-ol [cytoplasm]
   MetaNetX MNXR97951

94. octanoate (n-C8:0) transport (r_2184)
   octanoate [extracellular] <=> octanoate [cytoplasm]
   MetaNetX MNXR99126

95. decanoate (n-C10:0) transport (r_2185)
   decanoate [extracellular] <=> decanoate [cytoplasm]
   MetaNetX MNXR135772

96. Sodium transport ATPase 5 (EC 3.6.3.7) (r_4224)
   ATP [cytoplasm] + H2O [cytoplasm] + sodium [cytoplasm] => ADP [cytoplasm] + H+ [cytoplasm] + phosphate [cytoplasm] + sodium [extracellular]
   Genes: ENA5 or ENA2 or ENA1
   Note: added after new annotation (PR #142)

97. Broad-range acid phosphatase DET1 (EC 3.1.3.-) (Decreased ergosterol transport protein 1) (r_4225)
   ATP [cytoplasm] + H2O [cytoplasm] + sterols [extracellular] <=> ADP [cytoplasm] + H+ [cytoplasm] + phosphate [cytoplasm] + sterols [cytoplasm]
   Genes: DET1 or YOL075C
   Note: added after new annotation (PR #142)

98. glycerol 2-phosphate(2-) transport (r_4341)
   glycerol 2-phosphate(2-) [extracellular] <=> glycerol 2-phosphate(2-) [cytoplasm]
   MetaNetX MNXR100319
   Note: added after the Biolog update (PR #149); bigg:GLYC2Ptex;glycerol 2-phosphate(2-)_P Source | MetaNetX ID curated (PR #220)

99. L-Threonine phosphate transport in via proton symport (r_4343)
   H+ [extracellular] + O-phospho-L-threonine [extracellular] <=> H+ [cytoplasm] + O-phospho-L-threonine [cytoplasm]
   MetaNetX MNXR136678
   Note: added after the Biolog update (PR #149); seed:rxn11407;O-phospho-L-threonine_P Source

100. Guanosine transport via proton symport (r_4346)
   H+ [extracellular] + guanosine 2'-monophosphate [extracellular] <=> H+ [cytoplasm] + guanosine 2'-monophosphate [cytoplasm]
   Note: added after the Biolog update (PR #149); guanosine 2'-monophosphate_P Source

101. Guanosine transport via proton symport(for 3'-GMP) (r_4348)
   H+ [extracellular] + 3'-GMP [extracellular] <=> H+ [cytoplasm] + 3'-GMP [cytoplasm]
   Note: added after the Biolog update (PR #149); 3'-GMP_P Source

102. 2-Phosphoglycolate transport in/out via proton symport (r_4349)
   H+ [extracellular] + 2-phosphoglycolate [extracellular] <=> H+ [cytoplasm] + 2-phosphoglycolate [cytoplasm]
   MetaNetX MNXR94822
   Note: added after the Biolog update (PR #149); seed:rxn05473;2-phosphoglycolate_P Source

103. cysteamine S-phosphate transport via proton symport (r_4352)
   cysteamine S-phosphate [extracellular] <=> cysteamine S-phosphate [cytoplasm]
   Note: added after the Biolog update (PR #149); cysteamine S-phosphate_P Source

104. 2-aminobutyrate transport (r_4356)
   H+ [extracellular] + 2-aminobutanoate [extracellular] <=> H+ [cytoplasm] + 2-aminobutanoate [cytoplasm]
   Note: added after the Biolog update (PR #149); 2-aminobutanoate_N Source

105. Uridine 2'-phosphate transport in via proton symport (r_4358)
   H+ [extracellular] + uridine 2'-phosphate [extracellular] <=> H+ [cytoplasm] + uridine 2'-phosphate [cytoplasm]
   MetaNetX MNXR136675
   Note: added after the Biolog update (PR #149); seed:rxn11403;uridine 2'-phosphate_P Source

106. 3'-UMP transport in via proton symport (r_4360)
   H+ [extracellular] + 3'-UMP [extracellular] <=> H+ [cytoplasm] + 3'-UMP [cytoplasm]
   MetaNetX MNXR94982
   Note: added after the Biolog update (PR #149); seed:rxn05480;3'-UMP_P Source

107. N-phosphocreatine transport (r_4364)
   H+ [extracellular] + N-phosphocreatine [extracellular] <=> H+ [cytoplasm] + N-phosphocreatine [cytoplasm]
   Note: added after the Biolog update (PR #149); N-phosphocreatine_P Source

108. creatinine transport (r_4365)
   H+ [extracellular] + creatinine [extracellular] <=> H+ [cytoplasm] + creatinine [cytoplasm]
   Note: added after the Biolog update (PR #149); N-phosphocreatine_P Source

109. L-arginine phosphate transport in/out via proton symport (r_4367)
   H+ [extracellular] + N(omega)-phospho-L-arginine [extracellular] <=> H+ [cytoplasm] + N(omega)-phospho-L-arginine [cytoplasm]
   MetaNetX MNXR95947
   Note: added after the Biolog update (PR #149); seed:rxn05502;N(omega)-phospho-L-arginine_P Source

110. Tripolyphosphate transport in via proton symport (r_4369)
   H+ [extracellular] + triphosphate [extracellular] <=> H+ [cytoplasm] + triphosphate [cytoplasm]
   MetaNetX MNXR135003
   Note: added after the Biolog update (PR #149); seed:rxn05717;triphosphate_P Source

111. Cytidine- 2'- Monophosphate transport in via proton symport (r_4371)
   H+ [extracellular] + cytidine 2'-phosphate [extracellular] <=> H+ [cytoplasm] + cytidine 2'-phosphate [cytoplasm]
   MetaNetX MNXR135010
   Note: added after the Biolog update (PR #149); seed:rxn05724;cytidine 2'-phosphate_P Source

112. 2',3'-Cyclic UMP transport in via proton symport (r_4373)
   H+ [extracellular] + 2',3'-cyclic UMP [extracellular] <=> H+ [cytoplasm] + 2',3'-cyclic UMP [cytoplasm]
   MetaNetX MNXR136674
   Note: added after the Biolog update (PR #149); seed:rxn11402;2',3'-cyclic UMP_P Source

113. 3-Sulfino-L-alanine transport via proton antiport (r_4375)
   H+ [extracellular] + 3-sulfino-L-alanine [extracellular] <=> H+ [cytoplasm] + 3-sulfino-L-alanine [cytoplasm]
   MetaNetX MNXR137086
   Note: added after the Biolog update (PR #149); seed:rxn12567;3-sulfino-L-alanine_S Source

114. 3AMP transport via diffusion (extracellular to periplasm) (r_4377)
   3'-AMP [extracellular] <=> 3'-AMP [cytoplasm]
   MetaNetX MNXR94857
   Note: added after the Biolog update (PR #149); seed:rxn07973;3'-AMP_P Source

115. Palatinose transport in via proton symport (r_4379)
   H+ [extracellular] + 6-O-alpha-D-glucopyranosyl-D-fructofuranose [extracellular] <=> H+ [cytoplasm] + 6-O-alpha-D-glucopyranosyl-D-fructofuranose [cytoplasm]
   MetaNetX MNXR102339
   Note: added after the Biolog update (PR #149); seed:rxn05629;6-O-alpha-D-glucopyranosyl-D-fructofuranose_C Source

116. Acetylcysteine transport via proton symport (r_4381)
   H+ [extracellular] + N-acetyl-L-cysteine [extracellular] <=> H+ [cytoplasm] + N-acetyl-L-cysteine [cytoplasm]
   MetaNetX MNXR137052
   Note: added after the Biolog update (PR #149); seed:rxn12528;N-acetyl-L-cysteine_S Source

117. etrathionate transport via diffusion (r_4383)
   tetrathionate [extracellular] <=> tetrathionate [cytoplasm]
   MetaNetX MNXR104796
   Note: added after the Biolog update (PR #149); bigg:TETtex;tetrathionate_S Source

118. 5-Dehydro-D-gluconate transport via proton symport (r_4385)
   H+ [extracellular] + 5-dehydro-D-gluconate [extracellular] <=> H+ [cytoplasm] + 5-dehydro-D-gluconate [cytoplasm]
   MetaNetX MNXR95066
   Note: added after the Biolog update (PR #149); rhea:28819;5-dehydro-D-gluconate_C Source

119. 2',3'-Cyclic CMP transport in via proton symport (r_4389)
   H+ [extracellular] + 2',3'-cyclic CMP [extracellular] <=> H+ [cytoplasm] + 2',3'-cyclic CMP [cytoplasm]
   MetaNetX MNXR136673
   Note: added after the Biolog update (PR #149); seed:rxn11401;2',3'-cyclic CMP_P Source

120. Methanol diffusion (r_4391)
   methanol [cytoplasm] => methanol [extracellular]
   MetaNetX MNXR101464
   Note: added after the Biolog update (PR #149); rhea:34871;methyl alpha-D-glucopyranoside_C Source

121. alpha-Methyl-D-glucoside transport via proton symport (r_4392)
   H+ [extracellular] + methyl alpha-D-glucopyranoside [extracellular] <=> H+ [cytoplasm] + methyl alpha-D-glucopyranoside [cytoplasm]
   MetaNetX MNXR144815
   Note: added after the Biolog update (PR #149); seed:rxn12524;methyl alpha-D-glucopyranoside_C Source | MetaNetX ID curated (PR #220)

122. glycerol 1-phosphate transport (r_4405)
   glycerol 1-phosphate [extracellular] <=> glycerol 1-phosphate [cytoplasm]
   Note: added after the Biolog update (PR #149); glycerol 1-phosphate_P Source

123. D-O-Phosphoserine transport in/out via proton symport (r_4406)
   H+ [extracellular] + O-phosphonatooxy-D-serine(2-) [extracellular] <=> H+ [cytoplasm] + O-phosphonatooxy-D-serine(2-) [cytoplasm]
   MetaNetX MNXR103244
   Note: added after the Biolog update (PR #149); seed:rxn05639;O-phosphonatooxy-D-serine(2-)_P Source

124. L-Cysteate transport via proton symport (r_4419)
   H+ [extracellular] + L-cysteate [extracellular] <=> H+ [cytoplasm] + L-cysteate [cytoplasm]
   MetaNetX MNXR124424
   Note: added after the Biolog update (PR #149); seed:rxn12602;L-cysteate_S Source

125. 2-Hydroxyethanesulfonate transport via proton symport (r_4421)
   H+ [extracellular] + 2-hydroxyethane-1-sulfonate [extracellular] <=> H+ [cytoplasm] + 2-hydroxyethane-1-sulfonate [cytoplasm]
   MetaNetX MNXR137058
   Note: added after the Biolog update (PR #149); seed:rxn12535;2-hydroxyethane-1-sulfonate_S Source

126. 3-Oxalomalate transport via proton symport (r_4422)
   H+ [extracellular] + 3-oxalomalate(3-) [extracellular] <=> H+ [cytoplasm] + 3-oxalomalate(3-) [cytoplasm]
   MetaNetX MNXR137067
   Note: added after the Biolog update (PR #149); seed:rxn12545;3-oxalomalate(3-)_C Source

127. N-Acetylmethionine transport via proton symport (r_4427)
   H+ [extracellular] + N(alpha)-acetyl-L-methionine [extracellular] <=> H+ [cytoplasm] + N(alpha)-acetyl-L-methionine [cytoplasm]
   MetaNetX MNXR137089
   Note: added after the Biolog update (PR #149); seed:rxn12570;N(alpha)-acetyl-L-methionine_S Source

128. Phosphotyrosine transport via proton symport (r_4428)
   H+ [extracellular] + O(4)-phospho-L-tyrosine [extracellular] <=> H+ [cytoplasm] + O(4)-phospho-L-tyrosine [cytoplasm]
   MetaNetX MNXR137095
   Note: added after the Biolog update (PR #149); seed:rxn12580;O(4)-phospho-L-tyrosine_P Source

129. thymidine 3-monophosphate transport (r_4433)
   thymidine 3'-monophosphate [extracellular] <=> thymidine 3'-monophosphate [cytoplasm]
   Note: added after the Biolog update (PR #149); thymidine 3'-monophosphate_P Source

130. thymidine 5-monophosphate transport (r_4434)
   thymidine 5'-monophosphate [extracellular] <=> thymidine 5'-monophosphate [cytoplasm]
   Note: added after the Biolog update (PR #149); thymidine 5'-monophosphate_P Source

131. 23cGMP transport via diffusion (extracellular to periplasm) (r_4443)
   2',3'-cyclic GMP [extracellular] <=> 2',3'-cyclic GMP [cytoplasm]
   MetaNetX MNXR94721
   Note: added after the Biolog update (PR #149); seed:rxn07927;2',3'-cyclic GMP_P Source

132. D-Glycerate 2-phosphate transport in/out via proton symport (r_4444)
   H+ [extracellular] + 2-phospho-D-glyceric acid [extracellular] <=> 2-phospho-D-glyceric acid [cytoplasm] + H+ [cytoplasm]
   MetaNetX MNXR94824
   Note: added after the Biolog update (PR #149); seed:rxn05474;2-phospho-D-glyceric acid_P Source

133. 3-Phospho-D-glycerate transport in/out via proton symport (r_4445)
   H+ [extracellular] + 3-phosphonato-D-glycerate(3-) [extracellular] <=> 3-phosphonato-D-glycerate(3-) [cytoplasm] + H+ [cytoplasm]
   MetaNetX MNXR94973
   Note: added after the Biolog update (PR #149); seed:rxn05479;3-phosphonato-D-glycerate(3-)_P Source

134. D-glucose 1-phosphate transport via diffusion (r_4446)
   D-glucose 1-phosphate [extracellular] <=> D-glucose 1-phosphate [cytoplasm]
   MetaNetX MNXR99849
   Note: added after the Biolog update (PR #149); seed:rxn08545;D-glucose 1-phosphate_P Source

135. carbamoyl phosphate nuclear transport via diffusion (r_4447)
   carbamoyl phosphate [extracellular] <=> carbamoyl phosphate [cytoplasm]
   MetaNetX MNXR96488
   Note: added after the Biolog update (PR #149); seed:rxn09823;carbamoyl phosphate_P Source

136. O-Phospho-L-serine transport in via proton symport (r_4450)
   H+ [extracellular] + 3-phospho-serine [extracellular] <=> 3-phospho-serine [cytoplasm] + H+ [cytoplasm]
   MetaNetX MNXR103245
   Note: added after the Biolog update (PR #149); seed:rxn05640;3-phospho-serine_P Source

137. GMP transport via proton symport (r_4451)
   H+ [extracellular] + GMP [extracellular] <=> GMP [cytoplasm] + H+ [cytoplasm]
   MetaNetX MNXR100385
   Note: added after the Biolog update (PR #149); seed:rxn05471;GMP_P Source

138. myo-inositol phosphate transport via diffusion (extracellular to periplasm) (r_4452)
   myo-inositol hexakisphosphate [extracellular] <=> myo-inositol hexakisphosphate [cytoplasm]
   MetaNetX MNXR101585
   Note: added after the Biolog update (PR #149); seed:rxn08925;myo-inositol hexakisphosphate_P Source

139. D-glucose 6-phosphate transport (r_4453)
   D-glucose 6-phosphate [extracellular] <=> D-glucose 6-phosphate [cytoplasm]
   MetaNetX MNXR99915
   Note: added after the Biolog update (PR #149); bigg:G6Ptex;D-glucose 6-phosphate_P Source | MetaNetX ID curated (PR #220)

140. UMP transport (r_4454)
   UMP [extracellular] <=> UMP [cytoplasm]
   MetaNetX MNXR105127
   Note: added after the Biolog update (PR #149); rhea:27926;UMP_P Source

141. Phosphoenolpyruvate transport in via proton symport (r_4455)
   H+ [extracellular] + phosphoenolpyruvate [extracellular] <=> H+ [cytoplasm] + phosphoenolpyruvate [cytoplasm]
   MetaNetX MNXR102493
   Note: added after the Biolog update (PR #149); seed:rxn05630;phosphoenolpyruvate_P Source

142. Mannose 6-phosphate transport via diffusion (extracellular to periplasm) (r_4456)
   D-mannose 6-phosphate [extracellular] <=> D-mannose 6-phosphate [cytoplasm]
   MetaNetX MNXR101385
   Note: added after the Biolog update (PR #149); seed:rxn08880;D-mannose 6-phosphate_P Source

143. 6-Phospho-D-gluconate transport in/out via proton symport (r_4458)
   H+ [extracellular] + 6-phospho-D-gluconate [extracellular] <=> 6-phospho-D-gluconate [cytoplasm] + H+ [cytoplasm]
   MetaNetX MNXR95102
   Note: added after the Biolog update (PR #149); seed:rxn05482;6-phospho-D-gluconate_P Source

144. MAN1P transport in/out via proton symport (r_4459)
   H+ [extracellular] + D-mannose 1-phosphate [extracellular] <=> D-mannose 1-phosphate [cytoplasm] + H+ [cytoplasm]
   MetaNetX MNXR101377
   Note: added after the Biolog update (PR #149); seed:rxn05609;D-mannose 1-phosphate_P Source

145. Pyrophosphate transport in via proton symport (r_4460)
   2 H+ [extracellular] + diphosphate [extracellular] <=> diphosphate [cytoplasm] + 2 H+ [cytoplasm]
   MetaNetX MNXR136667
   Note: added after the Biolog update (PR #149); seed:rxn11395;diphosphate_P Source

146. Choline phosphate intracellular transport (r_4461)
   choline phosphate [extracellular] <=> choline phosphate [cytoplasm]
   MetaNetX MNXR96703
   Note: added after the Biolog update (PR #149); choline phosphate_P Source

147. thiosulfate transport (r_4462)
   thiosulfate [extracellular] <=> thiosulfate [cytoplasm]
   MetaNetX MNXR104966
   Note: added after the Biolog update (PR #149); rhea:32807;thiosulfate_S Source

148. AMP transport in/out via proton symport (r_4463)
   H+ [extracellular] + AMP [extracellular] <=> AMP [cytoplasm] + H+ [cytoplasm]
   MetaNetX MNXR95831
   Note: added after the Biolog update (PR #149); seed:rxn05497;AMP_P Source

149. 23cAMP transport via diffusion (extracellular to periplasm) (r_4464)
   2',3'-cyclic AMP [extracellular] <=> 2',3'-cyclic AMP [cytoplasm]
   MetaNetX MNXR94718
   Note: added after the Biolog update (PR #149); seed:rxn07925;2',3'-cyclic AMP_P Source

150. Adenosine- 2'-Monophosphate transport in via proton symport (r_4465)
   H+ [extracellular] + adenosine 2'-phosphate [extracellular] <=> adenosine 2'-phosphate [cytoplasm] + H+ [cytoplasm]
   MetaNetX MNXR135007
   Note: added after the Biolog update (PR #149); seed:rxn05721;CMP_P Source

151. CMP transport in/out via proton symport (r_4466)
   H+ [extracellular] + CMP [extracellular] <=> CMP [cytoplasm] + H+ [cytoplasm]
   MetaNetX MNXR96805
   Note: added after the Biolog update (PR #149); seed:rxn05525;CMP_P Source

152. D-glucosamine transport via diffusion (extracellular to periplasm) (r_4467)
   D-Glucosamine [extracellular] <=> D-Glucosamine [cytoplasm]
   MetaNetX MNXR100035
   Note: added after the Biolog update (PR #149); seed:rxn08593;D-Glucosamine_C Source

153. Dihydroxyacetone transport via facilitated diffusion (r_4470)
   glycerone [extracellular] <=> glycerone [cytoplasm]
   MetaNetX MNXR97367
   Note: added after the Biolog update (PR #149); seed:rxn05532;glycerone_C Source

154. N-acetyl-L-glutamate transport (r_4475)
   N-acetyl-L-glutamate [extracellular] <=> N-acetyl-L-glutamate [cytoplasm]
   Note: added after the Biolog update (PR #149); N-acetyl-L-glutamate_N Source

155. Lipoamide transport via proton symport (r_4477)
   H+ [extracellular] + lipoamide [extracellular] <=> H+ [cytoplasm] + lipoamide [cytoplasm]
   MetaNetX MNXR137094
   Note: added after the Biolog update (PR #149); seed:rxn12577;lipoamide_S Source

156. L-methionine S-oxide transport via diffusion (extracellular) (r_4478)
   L-Methionine S-oxide [extracellular] <=> L-Methionine S-oxide [cytoplasm]
   MetaNetX MNXR101483
   Note: added after the Biolog update (PR #149); seed:rxn08915;L-Methionine S-oxide_S Source

157. Cysteamine transport via proton antiport (r_4480)
   H+ [extracellular] + cysteamine [extracellular] <=> H+ [cytoplasm] + cysteamine [cytoplasm]
   MetaNetX MNXR137130
   Note: added after the Biolog update (PR #149); seed:rxn12622;cysteamine S-phosphate_P Source

158. Ca(2+) transport (r_4587)
   H+ [extracellular] + Ca(2+) [extracellular] <=> H+ [cytoplasm] + Ca(2+) [cytoplasm]
   Genes: SMF1
   MetaNetX MNXR96437
   Note: added for BiomassUpdate (PR #174)

159. chloride transport (r_4588)
   chloride [extracellular] <=> chloride [cytoplasm]
   Genes: BOR1
   MetaNetX MNXR96797
   Note: added for BiomassUpdate (PR #174)

160. Cu2(+) transport (r_4589)
   H+ [extracellular] + Cu2(+) [extracellular] <=> H+ [cytoplasm] + Cu2(+) [cytoplasm]
   Genes: SMF1
   MetaNetX MNXR126350
   Note: added for BiomassUpdate (PR #174)

161. Mn(2+) transport (r_4590)
   H+ [extracellular] + Mn(2+) [extracellular] <=> H+ [cytoplasm] + Mn(2+) [cytoplasm]
   Genes: ALR1
   MetaNetX MNXR101669
   Note: added for BiomassUpdate (PR #174)

162. Zn(2+) transport (r_4591)
   H+ [extracellular] + Zn(2+) [extracellular] <=> H+ [cytoplasm] + Zn(2+) [cytoplasm]
   Genes: ZRT1 or ZRT2
   MetaNetX MNXR105278
   Note: added for BiomassUpdate (PR #174)

163. Mg(2+) transport (r_4592)
   H+ [extracellular] + Mg(2+) [extracellular] <=> H+ [cytoplasm] + Mg(2+) [cytoplasm]
   Genes: HIP1 or ALR1
   MetaNetX MNXR101553
   Note: added for BiomassUpdate (PR #174)

164. ethyl hexanoate transport (r_4639)
   ethyl hexanoate [cytoplasm] <=> ethyl hexanoate [extracellular]
   Note: added for FA ester pathways (PR #190)

165. ethyl octanoate transport (r_4640)
   ethyl octanoate [cytoplasm] <=> ethyl octanoate [extracellular]
   Note: added for FA ester pathways (PR #190)

166. ethyl butanoate transport (r_4641)
   ethyl butanoate [cytoplasm] <=> ethyl butanoate [extracellular]
   Note: added for FA ester pathways (PR #190)

167. hexyl acetate transport (r_4642)
   hexyl acetate [cytoplasm] => hexyl acetate [extracellular]
   Note: added for FA ester pathways (PR #190)

168. ethyl decanoate transport (r_4643)
   ethyl decanoate [cytoplasm] => ethyl decanoate [extracellular]
   Note: added for FA ester pathways (PR #190)

169. propanal transport, cytosol (r_4656)
   propanal [cytoplasm] <=> propanal [extracellular]
   Note: added for FA ester pathways (PR #190)

170. 1-propyl alcohol transport, cytosol (r_4657)
   propanol [cytoplasm] <=> propanol [extracellular]
   Note: added for FA ester pathways (PR #190)

171. methional transport, cytosol (r_4665)
   methional [cytoplasm] <=> methional [extracellular]
   Note: added for FA ester pathways (PR #190)

172. methionol transport, cytosol (r_4666)
   methionol [cytoplasm] <=> methionol [extracellular]
   Note: added for FA ester pathways (PR #190)

173. (4-hydroxyphenyl)acetaldehyde transport, cytosol (r_4674)
   (4-hydroxyphenyl)acetaldehyde [cytoplasm] <=> (4-hydroxyphenyl)acetaldehyde [extracellular]
   Note: added for FA ester pathways (PR #190)

174. tyrosol transport, cytosol (r_4675)
   tyrosol [cytoplasm] <=> tyrosol [extracellular]
   Note: added for FA ester pathways (PR #190)

175. tyrosyl acetate transport (r_4688)
   tyrosyl acetate [cytoplasm] => tyrosyl acetate [extracellular]
   Note: added for FA ester pathways (PR #190)

176. methionyl acetate transport (r_4691)
   methionyl acetate [cytoplasm] => methionyl acetate [extracellular]
   Note: added for FA ester pathways (PR #190)

177. propyl acetate transport (r_4694)
   propyl acetate [cytoplasm] => propyl acetate [extracellular]
   Note: added for FA ester pathways (PR #190)

178. ethyl-(2S)-lactate transport (r_4726)
   ethyl (2S)-lactate [cytoplasm] <=> ethyl (2S)-lactate [extracellular]
   Note: Volatile esters and polyphosphate curation (PR #337)

179. ethyl-(2R)-lactate transport (r_4728)
   ethyl (2R)-lactate [cytoplasm] <=> ethyl (2R)-lactate [extracellular]
   Note: Volatile esters and polyphosphate curation (PR #337)

180. diethyl-succinate transport (r_4730)
   diethyl succinate [cytoplasm] <=> diethyl succinate [extracellular]
   Note: Volatile esters and polyphosphate curation (PR #337)

181. monoethyl-succinate transport (r_4732)
   monoethyl succinate [cytoplasm] <=> monoethyl succinate [extracellular]
   Note: Volatile esters and polyphosphate curation (PR #337)

182. ethyl-benzoate transport (r_4734)
   ethyl benzoate [cytoplasm] <=> ethyl benzoate [extracellular]
   Note: Volatile esters and polyphosphate curation (PR #337)

183. ethyl-pyruvate transport (r_4736)
   ethyl pyruvate [cytoplasm] <=> ethyl pyruvate [extracellular]
   Note: Volatile esters and polyphosphate curation (PR #337)

184. benzyl-acetate transport (r_4738)
   benzyl acetate [cytoplasm] <=> benzyl acetate [extracellular]
   Note: Volatile esters and polyphosphate curation (PR #337)

185. ethyl-isobutyrate transport (r_4740)
   ethyl isobutyrate [cytoplasm] <=> ethyl isobutyrate [extracellular]
   Note: Volatile esters and polyphosphate curation (PR #337)

186. ethyl-2-methylbutyrate transport (r_4742)
   ethyl 2-methylbutyrate [cytoplasm] <=> ethyl 2-methylbutyrate [extracellular]
   Note: Volatile esters and polyphosphate curation (PR #337)